Thiamine metabolism in Homo sapiens
Subsystem of blankName (saracardoso/Metabolic_Models), a genome-scale metabolic model of Homo sapiens. It holds 6 reactions and 3 genes.

reaction | equation | compartment | EC | gene rule | PMID
MAR08744 | H2O + thiamin-PP => H+ + Pi + thiamin-P | mitochondria | - | NTPCR | - Closed in the default model.
MAR04204 | ATP + thiamin => AMP + H+ + thiamin-PP | cytosol | 2.7.6.2 | TPK1 | -
MAR04206 | ATP + thiamin-PP => ADP + thiamin-PPP | cytosol | 2.7.6.2 | TPK1 | -
MAR04207 | H2O + thiamin-PPP => H+ + Pi + thiamin-PP | cytosol | 3.6.1.28 | THTPA | -
MAR04208 | H2O + thiamin-PP => H+ + Pi + thiamin-P | cytosol | 3.6.1.15 | NTPCR | - Closed in the default model.
MAR08748 | H2O + thiamin-P => Pi + thiamin | cytosol | - | - | - Closed in the default model.